GCA_014931415.1 (dienerlab/2026_strain_course): glycerol-3-phosphate to cytochrome bo oxidase electron transfer
Organism: an organism or community that the file does not name
8 reactions and 5 genes.

1. glycerol-3-phosphate dehydrogenase (menaquinone 7), EC 1.1.5.3
   Glycerol-3-phosphate + Menaquinone 7 => Glycerone-phosphate + mql7  (cytosol)
   Genes: CP063121_1_660 and CP063121_1_661 and CP063121_1_662

2. sn-glycerol 3-phosphate:ubiquinone-8 oxidoreductase, EC 1.1.5.3
   Glycerol-3-phosphate + Ubiquinone-8 => Glycerone-phosphate + Ubiquinol-8  (cytosol)
   Genes: CP063121_1_660 and CP063121_1_661 and CP063121_1_662

3. glycerol-3-phosphate dehydrogenase (menaquinone-8), EC 1.1.5.3
   Glycerol-3-phosphate + Menaquinone 8 => Glycerone-phosphate + Menaquinol 8  (cytosol)
   Genes: CP063121_1_660 and CP063121_1_661 and CP063121_1_662

4. anaerobic glycerol-3-phosphate dehydrogenase, EC 1.1.5.3
   Glycerol-3-phosphate + 2-Demethylmenaquinone 8 => Glycerone-phosphate + 2-Demethylmenaquinol 8  (cytosol)
   Genes: CP063121_1_660 and CP063121_1_661 and CP063121_1_662

5. glycerol-3-phosphate dehydrogenase (methylmenaquinone 7), EC 1.1.5.3
   Glycerol-3-phosphate + methylmenaquinone 7 => Glycerone-phosphate + methymenaquinol 7  (cytosol)
   Genes: CP063121_1_660 and CP063121_1_661 and CP063121_1_662

6. sn-glycerol 3-phosphate:ubiquinone oxidoreductase, EC 1.1.5.3
   Glycerol-3-phosphate + Q => Glycerone-phosphate + QH2  (cytosol)
   Genes: CP063121_1_660 and CP063121_1_661 and CP063121_1_662

7. sn-glycerol 3-phosphate:quinone oxidoreductase, EC 1.1.5.3
   Glycerol-3-phosphate + Chinone => Glycerone-phosphate + Quinol  (cytosol)
   Genes: CP063121_1_660 and CP063121_1_661 and CP063121_1_662

8. ubiquinol oxidase (H+-transporting), EC 7.1.1.3
   5 H+ [cytosol] + O2 [cytosol] + 2 Ubiquinol-8 [cytosol] => 2 H2O [cytosol] + 5 H+ [extracellular space] + 2 Ubiquinone-8 [cytosol]
   Genes: CP063121_1_979 and CP063121_1_980